filtered-Reactions.tbl (DriesClose/Validation-PaRMMoSaHN): heme b biosynthesis IV (Gram-positive bacteria)
Organism: an organism or community that the file does not name
3 reactions and 1 gene.

1. Uroporphyrinogen-III carboxy-lyase, EC 4.1.1.37
   4 H+ + UroporphyrinogenIII -> 4 CO2 + CoproporphyrinogenIII  (cytosol)

2. Uroporphyrinogen I carboxy-lyase, EC 4.1.1.37
   4 H+ + UroporphyrinogenI -> 4 CO2 + CoproporphyrinogenI  (cytosol)

3. coproporphyrin ferrochelatase, EC 4.99.1.9
   Fe2+ + Coproporphyrin III -> 2 H+ + Fe-coproporphyrin III  (cytosol)
   Genes: KDHFCO_04890